L-valine degradation II in an organism or community that the file does not name
Subsystem of Leptolyngbya_sp.O-77 (paromita98/RECONSTRUCTION-OF-GENOME-SCALE-METABOLIC-MODEL), a genome-scale metabolic model of an organism or community that the file does not name. It holds 21 reactions and 2 genes.

1. Ethanol:NAD+ oxidoreductase, EC 1.1.1.1
   NAD + Ethanol <-> H+ + NADH + Acetaldehyde  (cytosol)
   Genes: NZ_AP017367_1_4647411_4644808

2. Glycerol:NAD+ oxidoreductase, EC 1.1.1.1
   NAD + Glycerol <-> H+ + NADH + D-Glyceraldehyde  (cytosol)
   Genes: NZ_AP017367_1_4647411_4644808

3. L-Leucine:2-oxoglutarate aminotransferase, EC 2.6.1.42
   2-Oxoglutarate + L-Leucine <-> L-Glutamate + 4MOP  (cytosol)
   Genes: NZ_AP017367_1_1129919_1129038

4. L-Valine:2-oxoglutarate aminotransferase, EC 2.6.1.42
   2-Oxoglutarate + L-Valine <-> L-Glutamate + 3-Methyl-2-oxobutanoate  (cytosol)
   Genes: NZ_AP017367_1_1129919_1129038

5. L-Isoleucine:2-oxoglutarate aminotransferase, EC 2.6.1.42
   2-Oxoglutarate + L-Isoleucine <-> L-Glutamate + 3MOP  (cytosol)
   Genes: NZ_AP017367_1_1129919_1129038

6. (3S)-3-Methyl-2-oxopentanoate carboxy-lyase, EC 4.1.1.72
   H+ + 3MOP -> CO2 + 2-Methylbutanal  (cytosol)

7. Retinol:NAD+ oxidoreductase, EC 1.1.1.1
   NAD + Retinol <-> H+ + NADH + Retinal  (cytosol)
   Genes: NZ_AP017367_1_4647411_4644808

8. Propane-1,3-diol:NAD+ 1-oxidoreductase, EC 1.1.1.1
   H+ + NADH + Propanal <-> NAD + Optal  (cytosol)
   Genes: NZ_AP017367_1_4647411_4644808

9. Phenylethylalcohol:NAD+ oxidoreductase, EC 1.1.1.1
   NAD + 2-phenylethanol <-> H+ + NADH + alpha-Tolualdehyde  (cytosol)
   Genes: NZ_AP017367_1_4647411_4644808

10. 4-Hydroxyphenylethanol:NAD+ oxidoreductase, EC 1.1.1.1
   NAD + Tyrosol <-> H+ + NADH + 4-Hydroxyphenylacetaldehyde  (cytosol)
   Genes: NZ_AP017367_1_4647411_4644808

11. rxn03282, EC 1.1.1.1
   NAD + 5beta-Cholestane-3alpha,7alpha,26-triol <-> H+ + NADH + 3alpha,7alpha-Dihydroxy-5beta-cholestan-26-al  (cytosol)
   Genes: NZ_AP017367_1_4647411_4644808

12. 3,4-Dihydroxyphenylethyleneglycol:NAD+ oxidoreductase, EC 1.1.1.1
   NAD + 3,4-Dihydroxyphenylethyleneglycol <-> H+ + NADH + 3,4-Dihydroxymandelaldehyde  (cytosol)
   Genes: NZ_AP017367_1_4647411_4644808

13. 3-Methylbutanol:NAD(P) oxidoreductase, EC 1.1.1.1
   NAD + Isoamyl alcohol <-> H+ + NADH + 3-Methylbutanal  (cytosol)
   Genes: NZ_AP017367_1_4647411_4644808

14. 1-hydroxymethylnaphthalene:NAD+ oxidoreductase, EC 1.1.1.1
   NAD + 1-Naphthalenemethanol <-> H+ + NADH + 1-Naphthaldehyde  (cytosol)
   Genes: NZ_AP017367_1_4647411_4644808

15. (2-naphthyl)methanol:NAD+ oxidoreductase, EC 1.1.1.1
   NAD + (2-Naphthyl)methanol <-> H+ + NADH + 2-Naphthaldehyde  (cytosol)
   Genes: NZ_AP017367_1_4647411_4644808

16. Trichloroethanol:NAD+ oxidoreductase, EC 1.1.1.1
   H+ + NADH + Chloral hydrate -> H2O + NAD + Trichloroethanol  (cytosol)
   Genes: NZ_AP017367_1_4647411_4644808

17. alcophosphamide:NAD+ oxidoreductase, EC 1.1.1.1
   H+ + NADH + Aldophosphamide <-> NAD + Alcophosphamide  (cytosol)
   Genes: NZ_AP017367_1_4647411_4644808

18. 2-phenyl-1,3-propanediol monocarbamate:NAD+ oxidoreductase, EC 1.1.1.1
   NAD + 2-Phenyl-1,3-propanediol monocarbamate <-> H+ + NADH + 3-Carbamoyl-2-phenylpropionaldehyde  (cytosol)
   Genes: NZ_AP017367_1_4647411_4644808

19. 4-hydroxy-5-phenyltetrahydro-1,3-oxazin-2-one:NAD+ oxidoreductase, EC 1.1.1.1
   NAD + 4-Hydroxy-5-phenyltetrahydro-1,3-oxazin-2-one <-> H+ + NADH + 5-Phenyl-1,3-oxazinane-2,4-dione  (cytosol)
   Genes: NZ_AP017367_1_4647411_4644808

20. trans-3-Chloro-2-propene-1-ol:NAD+ oxidoreductase, EC 1.1.1.1
   NAD + trans-3-Chloro-2-propene-1-ol <-> H+ + NADH + 3-Chloroallyl aldehyde  (cytosol)
   Genes: NZ_AP017367_1_4647411_4644808

21. cis-3-Chloro-2-propene-1-ol:NAD+ oxidoreductase, EC 1.1.1.1
   NAD + cis-3-Chloro-2-propene-1-ol <-> H+ + NADH + cis-3-Chloroallyl aldehyde  (cytosol)
   Genes: NZ_AP017367_1_4647411_4644808

Genes: NZ_AP017367_1_4647411_4644808, NZ_AP017367_1_1129919_1129038